Riboflavin metabolism in Mycoplasmoides pneumoniae
Subsystem of 2104.464 (emmamglass/PATHGENN), a genome-scale metabolic model of Mycoplasmoides pneumoniae. It holds 3 reactions and 5 genes.
The model file names no subsystems; reactions are grouped by the subsystem or pathway that their identifiers have in BiGG, VMH, KEGG or MetaCyc, so a group may be only a fragment of its pathway.
Identifiers like sje:AAV35_001515 are KEGG genes, often of other species, which seem to stand in for this genome's matching genes.

reaction | equation | compartment | EC | gene rule | PMID
rxn31834_c: 5-amino-6-(5-phosphoribitylamino)uracil phosphatase | 5-Amino-6--5-phosphoribitylaminouracil + H2O => 4--1-D-Ribitylamino-5-aminouracil + Phosphate | cytosol | 3.1.3.-, 3.1.3.104 | sje:AAV35_001515 or mgly:NCTC10194_00455 or tap:GZ22_01095 or clt:CM240_0372 | -
rxn32424_c: ATP:riboflavin 5'-phosphotransferase | Riboflavin + ATP <=> FMN + ADP | cytosol | 2.7.1.26 | mpn:MPN158 | -
rxn33129_c: ATP:FMN adenylyltransferase | ATP + FMN => FAD + PPi | cytosol | 2.7.7.2 | mpn:MPN158 | -

Genes: sje:AAV35_001515, mgly:NCTC10194_00455, tap:GZ22_01095, clt:CM240_0372, mpn:MPN158